One subsystem of blankName (saracardoso/Metabolic_Models), a genome-scale metabolic model of Homo sapiens: 19 reactions and 16 genes.

1. MAR03275, EC 1.3.8.7, 1.3.8.8, 1.3.8.9, 1.3.99.-
   FAD + linoleoyl-CoA → FADH2 + trans,cis,cis-2,9,12-octadecatrienoyl-CoA  (mitochondria)
   Genes: ACADVL or ACADL or ACADM or ACAD9
   Evidence: PMID 8973539, 10407780, 11356167

2. MAR03277, EC 4.2.1.17
   H2O + trans,cis,cis-2,9,12-octadecatrienoyl-CoA → (3S)-3-hydroxylinoleoyl-CoA  (mitochondria)
   Genes: HADHA and EHHADH and ECHS1
   Evidence: PMID 9920399, 10407780, 7923814, 9568246

3. MAR03278, EC 1.1.1.35, 1.1.1.211
   (3S)-3-hydroxylinoleoyl-CoA + NAD+ → 3-oxolinoleoyl-CoA + H+ + NADH  (mitochondria)
   Genes: HSD17B10 and HADHA and HADH
   Evidence: PMID 7846063

4. MAR03279, EC 2.3.1.16, 1.1.1.211
   3-oxolinoleoyl-CoA + CoA → acetyl-CoA + cis,cis-palmito-7,10-dienoyl-CoA  (mitochondria)
   Genes: HADHA and HADHB and ACAA2
   Evidence: PMID 10407780, 9920399, 7923814, 9568246

5. MAR03280, EC 1.3.8.7, 1.3.8.8, 1.3.8.9, 1.3.99.-
   cis,cis-palmito-7,10-dienoyl-CoA + FAD → FADH2 + trans,cis,cis-2,7,10-hexadecatrienoyl-CoA  (mitochondria)
   Genes: ACADVL or ACADL or ACADM or ACAD9
   Evidence: PMID 8973539, 10407780, 11356167

6. MAR03281, EC 4.2.1.17
   H2O + trans,cis,cis-2,7,10-hexadecatrienoyl-CoA → (3S)-3-hydroxy-cis,cis-palmito-7,10-dienoyl-CoA  (mitochondria)
   Genes: HADHA and EHHADH and ECHS1
   Evidence: PMID 9920399, 9568246, 7923814, 10407780, 7775433, 10407780

7. MAR03282, EC 1.1.1.35, 1.1.1.211
   (3S)-3-hydroxy-cis,cis-palmito-7,10-dienoyl-CoA + NAD+ → 3-oxo-cis,cis-7,10-hexadecadienoyl-CoA + H+ + NADH  (mitochondria)
   Genes: HSD17B10 and HADHA and HADH
   Evidence: PMID 10407780, 7775433

8. MAR03283, EC 2.3.1.16, 1.1.1.211
   3-oxo-cis,cis-7,10-hexadecadienoyl-CoA + CoA → acetyl-CoA + cis,cis-myristo-5,8-dienoyl-CoA  (mitochondria)
   Genes: HADHA and HADHB and ACAA2
   Evidence: PMID 10407780, 9568246, 7923814, 9920399, 7775433, 10407780

9. MAR03284, EC 1.3.8.7, 1.3.8.8, 1.3.8.9, 1.3.99.-
   cis,cis-myristo-5,8-dienoyl-CoA + FAD → FADH2 + trans-2-cis,cis-5,8-tetradecatrienoyl-CoA  (mitochondria)
   Genes: ACADVL or ACADL or ACADM or ACAD9
   Evidence: PMID 8973539, 10407780, 11356167

10. MAR03285, EC 4.2.1.17
   H2O + trans-2-cis,cis-5,8-tetradecatrienoyl-CoA → 3(S)-hydroxy-(5Z,8Z)-tetradecadienoyl-CoA  (mitochondria)
   Genes: HADHA and EHHADH and ECHS1

11. MAR03286, EC 1.1.1.35, 1.1.1.211
   3(S)-hydroxy-(5Z,8Z)-tetradecadienoyl-CoA + NAD+ → 3-oxo-cis,cis-5,8-tetradecadienoyl-CoA + H+ + NADH  (mitochondria)
   Genes: HSD17B10 and HADHA and HADH

12. MAR03287, EC 2.3.1.16, 1.1.1.211
   3-oxo-cis,cis-5,8-tetradecadienoyl-CoA + CoA → acetyl-CoA + cis,cis-3,6-dodecadienoyl-CoA  (mitochondria)
   Genes: HADHA and HADHB and ACAA2

13. MAR03288, EC 5.3.3.8, 5.3.3.-
   cis,cis-3,6-dodecadienoyl-CoA → trans,cis-lauro-2,6-dienoyl-CoA  (mitochondria)
   Genes: ECH1 or ECI1 or ECI2 or EHHADH
   Evidence: PMID 10407780

14. MAR03290, EC 4.2.1.17
   H2O + trans,cis-lauro-2,6-dienoyl-CoA → (3S)-3-hydroxydodec-cis-6-enoyl-CoA  (mitochondria)
   Genes: HADHA and EHHADH and ECHS1
   Evidence: PMID 9920399, 10407780, 7923814, 9568246

15. MAR03292, EC 1.1.1.35, 1.1.1.211
   (3S)-3-hydroxydodec-cis-6-enoyl-CoA + NAD+ → 3-oxolaur-6-cis-enoyl-CoA + H+ + NADH  (mitochondria)
   Genes: HSD17B10 and HADHA and HADH

16. MAR03293, EC 2.3.1.16, 1.1.1.211
   3-oxolaur-6-cis-enoyl-CoA + CoA → 4-cis-decenoyl-CoA + acetyl-CoA  (mitochondria)
   Genes: HADHA and HADHB and ACAA2
   Evidence: PMID 7923814, 9920399, 10407780, 9568246

17. MAR03294, EC 1.3.8.7, 1.3.8.8, 1.3.8.9, 1.3.99.-
   4-cis-decenoyl-CoA + FAD → 2-trans-4-cis-decadienoyl-CoA + FADH2  (mitochondria)
   Genes: ACADVL or ACADL or ACADM or ACAD9
   Evidence: PMID 8973539, 10407780, 11356167

18. MAR03296, EC 1.3.1.34
   2-trans-4-cis-decadienoyl-CoA + H+ + NADH → NAD+ + trans-3-decenoyl-CoA  (mitochondria)
   Genes: DECR1 or DECR2
   Evidence: PMID 7775433, 11356164 Closed in the default model.

19. MAR03298, EC 5.3.3.8
   (2E)-decenoyl-CoA ⇌ trans-3-decenoyl-CoA  (mitochondria)
   Genes: ECI1 or ECI2
   Evidence: PMID 11356164, 7775433

Genes: ACADVL, ACADL, ACADM, ACAD9, HADHA, EHHADH, ECHS1, HSD17B10, HADH, HADHB, ACAA2, ECH1, ECI1, ECI2, DECR1, DECR2

Subsystem: Beta oxidation of di-unsaturated fatty acids (n-6) (mitochondrial)